iPAE1146 (gregmedlock/psy_recon): One carbon pool by folate
Organism: Pseudomonas aeruginosa PAO1
3 reactions and 2 genes.

1. 5,10-methylenetetrahydrofolate reductase (NADH), EC 1.5.1.20
   NAD + 5-Methyltetrahydrofolate <-> NADH + H+ + 5-10-Methylenetetrahydrofolate  (cytoplasm)
   Genes: metF

2. methylenetetrahydrofolate dehydrogenase (NADP), EC 1.5.1.5
   NADP + 5-10-Methylenetetrahydrofolate <-> NADPH + 5-10-Methenyltetrahydrofolate  (cytoplasm)
   Genes: folD

3. methenyltetrahydrofolate cyclohydrolase, EC 3.5.4.9, 6.3.4.3
   H2O + 5-10-Methenyltetrahydrofolate <-> H+ + 10-Formyltetrahydrofolate  (cytoplasm)
   Genes: folD